Cardiolipin Biosynthesis CL(i-12:0/i-17:0/i-12:0/a-17:0)[rac] (SMP0456041)

Organism: Homo sapiens
Category: Metabolite Pathway / Metabolic

Summary:
Cardiolipin (CL) is an important component of the inner mitochondrial membrane where it constitutes about 20% of the total lipid composition. It is essential for the optimal function of numerous enzymes that are involved in mitochondrial energy metabolism (Wikipedia). Cardiolipin biosynthesis occurs mainly in the mitochondria, but there also exists an alternative synthesis route for CDP-diacylglycerol that takes place in the endoplasmic reticulum. This second route may supplement this pathway. All membrane-localized enzymes are coloured dark green in the image. First, dihydroxyacetone phosphate (or glycerone phosphate) from glycolysis is used by the cytosolic enzyme glycerol-3-phosphate dehydrogenase [NAD(+)] to synthesize sn-glycerol 3-phosphate. Second, the mitochondrial outer membrane enzyme glycerol-3-phosphate acyltransferase esterifies an acyl-group to the sn-1 position of sn-glycerol 3-phosphate to form 1-acyl-sn-glycerol 3-phosphate (lysophosphatidic acid or LPA). Third, the enzyme 1-acyl-sn-glycerol-3-phosphate acyltransferase converts LPA into phosphatidic acid (PA or 1,2-diacyl-sn-glycerol 3-phosphate) by esterifying an acyl-group to the sn-2 position of the glycerol backbone. PA is then transferred to the inner mitochondrial membrane to continue cardiolipin synthesis. Fourth, magnesium-dependent phosphatidate cytidylyltransferase catalyzes the conversion of PA into CDP-diacylglycerol. Fifth, CDP-diacylglycerol--glycerol-3-phosphate 3-phosphatidyltransferase synthesizes phosphatidylglycerophosphate (PGP). Sixth, phosphatidylglycerophosphatase and protein-tyrosine phosphatase dephosphorylates PGP to form phosphatidylglycerol (PG). Last, cardiolipin synthase catalyzes the synthesis of cardiolipin by transferring a phosphatidyl group from a second CDP-diacylglycerol to PG. It requires a divalent metal cation cofactor.

Proteins:
Glycerol-3-phosphate dehydrogenase [NAD(+)], cytoplasmic (GPD1, P21695); 1-Acyl-sn-glycerol-3-phosphate acyltransferase epsilon (AGPAT5, Q9NUQ2); Phosphatidate cytidylyltransferase 2 (CDS2, O95674); CDP-diacylglycerol--glycerol-3-phosphate 3-phosphatidyltransferase, mitochondrial (PGS1, Q32NB8); Phosphatidylglycerophosphatase and protein-tyrosine phosphatase 1 (PTPMT1, Q8WUK0); Cardiolipin synthase (CRLS1, Q9UJA2); Glycerol-3-phosphate acyltransferase

Genes in the diagram:
GPAM

Metabolites:
CDP-DG(i-12:0/a-17:0); CDP-DG(i-12:0/i-17:0); Coenzyme A; Cytidine monophosphate; Cytidine triphosphate; Dihydroxyacetone phosphate; Glycerol 3-phosphate; Hydrogen Ion; Isododecanoyl-CoA; Isoheptadecanoyl-CoA; LysoPA(i-12:0/0:0); NAD; NADH; PA(i-12:0/i-17:0); PG(16:0/16:0); PGP(i-12:0/i-17:0); Phosphate; Pyrophosphate; Water

Reactions among these elements:
1. Dihydroxyacetone phosphate + NADH => Glycerol 3-phosphate + NAD; enzyme: Glycerol-3-phosphate dehydrogenase [NAD(+)], cytoplasmic (GPD1)
2. Isododecanoyl-CoA + Glycerol 3-phosphate => Coenzyme A + LysoPA(i-12:0/0:0); enzyme: Glycerol-3-phosphate acyltransferase (GPAM)
3. LysoPA(i-12:0/0:0) + Isoheptadecanoyl-CoA => PA(i-12:0/i-17:0) + Coenzyme A; enzyme: 1-Acyl-sn-glycerol-3-phosphate acyltransferase epsilon (AGPAT5)
4. Cytidine triphosphate + PA(i-12:0/i-17:0) => Pyrophosphate + CDP-DG(i-12:0/i-17:0); enzyme: Phosphatidate cytidylyltransferase 2 (CDS2)
5. CDP-DG(i-12:0/i-17:0) + Glycerol 3-phosphate => PGP(i-12:0/i-17:0) + Cytidine monophosphate; enzyme: CDP-diacylglycerol--glycerol-3-phosphate 3-phosphatidyltransferase, mitochondrial (PGS1)

References:
PMID 16678169, PMID 21173190, PMID 22409430, PMID 16460752, PMID 24549054, PMID 7772607, PMID 14702039, PMID 17974005